AGORA2 Clostridium jeddahense JCD: Cholesterol metabolism
Organism: Clostridium jeddahense JCD
3 reactions and 3 genes.

reaction | equation | compartment | EC | gene rule | PMID
DMATT: Dimethylallyltranstransferase | Dimethylallyl diphosphate + Isopentenyl diphosphate -> Geranyl diphosphate + Diphosphate | cytosol | 2.5.1.1 | unknown genes and TY09_RS13505 | -
GRTT: Geranyltranstransferase | Geranyl diphosphate + Isopentenyl diphosphate -> Farnesyl diphosphate + Diphosphate | cytosol | 2.5.1.10 | unknown genes and TY09_RS13505 and unknown gene | -
FT: Farnesyltranstransferase (Trans, Trans, Cis-Geranylgeranyl Diphosphate-Generating) | Farnesyl diphosphate + Isopentenyl diphosphate -> Diphosphate + trans,trans,cis-Geranylgeranyl diphosphate | cytosol | 2.5.1.- | TY09_RS15100 or TY09_RS04670 | -